oleate beta-oxidation in an organism or community that the file does not name
Subsystem of Andres (Talon-Jost/SynCom), a genome-scale metabolic model of an organism or community that the file does not name. It holds 113 reactions and 22 genes.

reaction | equation | compartment | EC | gene rule | PMID
rxn00598_c0: Succinyl-CoA:acetyl-CoA C-acyltransferase | CoA + 3-Oxoadipyl-CoA → Acetyl-CoA + Succinyl-CoA | cytosol | 2.3.1.16 | gnl_DSMZ_unitig_0_quiver_consensus_3199167_3200423 | -
rxn00178_c0: Acetyl-CoA:acetyl-CoA C-acetyltransferase | 2 Acetyl-CoA ⇌ CoA + Acetoacetyl-CoA | cytosol | 2.3.1.16, 2.3.1.9 | gnl_DSMZ_unitig_0_quiver_consensus_1513526_1514725 or gnl_DSMZ_unitig_0_quiver_consensus_2000494_2001696 or gnl_DSMZ_unitig_0_quiver_consensus_2124950_2126107 or gnl_DSMZ_unitig_0_quiver_consensus_2321746_2320571 or gnl_DSMZ_unitig_0_quiver_consensus_3199167_3200357 or gnl_DSMZ_unitig_0_quiver_consensus_4998920_4997742 | -
rxn01451_c0: (S)-3-Hydroxybutanoyl-CoA:NAD+ oxidoreductase | NAD + (S)-3-Hydroxybutyryl-CoA ⇌ H+ + NADH + Acetoacetyl-CoA | cytosol | 1.1.1.35 | gnl_DSMZ_unitig_0_quiver_consensus_2001733_2003865 or gnl_DSMZ_unitig_0_quiver_consensus_2122759_2124903 | -
rxn00676_c0: acetyl-CoA:propanoyl-CoA 2-C-acetyltransferase | Acetyl-CoA + Propionyl-CoA ⇌ CoA + 2-Methylacetoacetyl-CoA | cytosol | 2.3.1.16 | gnl_DSMZ_unitig_0_quiver_consensus_3199167_3200423 | -
rxn00874_c0: butanoyl-CoA:acetyl-CoA C-butanoyltransferase | Acetyl-CoA + Butyryl-CoA ⇌ CoA + 3-Oxohexanoyl-CoA | cytosol | 2.3.1.16 | gnl_DSMZ_unitig_0_quiver_consensus_3199167_3200423 | -
rxn03249_c0: (S)-Hydroxyhexanoyl-CoA:NAD+ oxidoreductase | NAD + (S)-Hydroxyhexanoyl-CoA ⇌ H+ + NADH + 3-Oxohexanoyl-CoA | cytosol | 1.1.1.35 | gnl_DSMZ_unitig_0_quiver_consensus_2001733_2003865 or gnl_DSMZ_unitig_0_quiver_consensus_2122759_2124903 | -
rxn02680_c0: Octanoyl-CoA:acetyl-CoA C-acyltransferase | Acetyl-CoA + Octanoyl-CoA ⇌ CoA + 3-Oxodecanoyl-CoA | cytosol | 2.3.1.16 | gnl_DSMZ_unitig_0_quiver_consensus_3199167_3200423 | -
rxn03244_c0: (S)-Hydroxydecanoyl-CoA:NAD+ oxidoreductase | NAD + (S)-Hydroxydecanoyl-CoA ⇌ H+ + NADH + 3-Oxodecanoyl-CoA | cytosol | 1.1.1.35 | gnl_DSMZ_unitig_0_quiver_consensus_2001733_2003865 or gnl_DSMZ_unitig_0_quiver_consensus_2122759_2124903 | -
rxn02804_c0: myristoyl-CoA:acetylCoA C-myristoyltransferase | Acetyl-CoA + Myristoyl-CoA ⇌ CoA + 3-Oxopalmitoyl-CoA | cytosol | 2.3.1.16 | gnl_DSMZ_unitig_0_quiver_consensus_3199167_3200423 | -
rxn03239_c0: (S)-3-Hydroxyhexadecanoyl-CoA:NAD+ oxidoreductase | NAD + (S)-3-Hydroxyhexadecanoyl-CoA ⇌ H+ + NADH + 3-Oxopalmitoyl-CoA | cytosol | 1.1.1.35 | gnl_DSMZ_unitig_0_quiver_consensus_2001733_2003865 or gnl_DSMZ_unitig_0_quiver_consensus_2122759_2124903 | -
rxn03243_c0: Decanoyl-CoA:acetyl-CoA C-acyltransferase | Acetyl-CoA + Decanoyl-CoA ⇌ CoA + 3-Oxododecanoyl-CoA | cytosol | 2.3.1.16 | gnl_DSMZ_unitig_0_quiver_consensus_3199167_3200423 | -
rxn03242_c0: (S)-3-Hydroxydodecanoyl-CoA:NAD+ oxidoreductase | NAD + (S)-3-Hydroxydodecanoyl-CoA ⇌ H+ + NADH + 3-Oxododecanoyl-CoA | cytosol | 1.1.1.35 | gnl_DSMZ_unitig_0_quiver_consensus_2001733_2003865 or gnl_DSMZ_unitig_0_quiver_consensus_2122759_2124903 | -
rxn03248_c0: Hexanoyl-CoA:acetyl-CoA C-acyltransferase | Acetyl-CoA + Hexanoyl-CoA ⇌ CoA + 3-Oxooctanoyl-CoA | cytosol | 2.3.1.16 | gnl_DSMZ_unitig_0_quiver_consensus_3199167_3200423 | -
rxn03246_c0: (S)-Hydroxyoctanoyl-CoA:NAD+ oxidoreductase | NAD + (S)-Hydroxyoctanoyl-CoA ⇌ H+ + NADH + 3-Oxooctanoyl-CoA | cytosol | 1.1.1.35 | gnl_DSMZ_unitig_0_quiver_consensus_2001733_2003865 or gnl_DSMZ_unitig_0_quiver_consensus_2122759_2124903 | -
rxn03796_c0: rxn03796 | CoA + Benzoyl acetyl-CoA ⇌ H+ + Acetyl-CoA + Benzoyl-CoA | cytosol | 2.3.1.16 | gnl_DSMZ_unitig_0_quiver_consensus_3199167_3200423 | -
rxn05831_c0: Acyl-CoA:acetyl-CoA C-acyltransferase | Acetyl-CoA + Acyl-CoA ⇌ CoA + 3-Oxoacyl-CoA | cytosol | 2.3.1.16 | gnl_DSMZ_unitig_0_quiver_consensus_3199167_3200423 | -
rxn06037_c0: (3S)-3-Hydroxyacyl-CoA:NAD+ oxidoreductase | NAD + (S)-3-Hydroxyacyl-CoA ⇌ H+ + NADH + 3-Oxoacyl-CoA | cytosol | 1.1.1.35 | gnl_DSMZ_unitig_0_quiver_consensus_2001733_2003865 or gnl_DSMZ_unitig_0_quiver_consensus_2122759_2124903 | -
rxn06510_c0: Lauroyl-CoA:acetyl-CoA C-acyltransferase | Acetyl-CoA + Lauroyl-CoA ⇌ CoA + 3-Oxotetradecanoyl-CoA | cytosol | 2.3.1.16 | gnl_DSMZ_unitig_0_quiver_consensus_3199167_3200423 | -
rxn06777_c0: (S)-3-Hydroxytetradecanoyl-CoA:NAD+ oxidoreductase | H+ + NADH + 3-Oxotetradecanoyl-CoA → NAD + (S)-3-Hydroxytetradecanoyl-CoA | cytosol | 1.1.1.35 | gnl_DSMZ_unitig_0_quiver_consensus_2001733_2003865 or gnl_DSMZ_unitig_0_quiver_consensus_2122759_2124903 | -
rxn03241_c0: (S)-3-Hydroxytetradecanoyl-CoA hydro-lyase | (S)-3-Hydroxytetradecanoyl-CoA ⇌ H2O + (2E)-Tetradecenoyl-CoA | cytosol | 4.2.1.74 | gnl_DSMZ_unitig_0_quiver_consensus_2001733_2003865 or gnl_DSMZ_unitig_0_quiver_consensus_2122759_2124903 | -
rxn02803_c0: Tetradecanoyl-CoA:(acceptor) 2,3-oxidoreductase | H+ + FAD + Myristoyl-CoA ⇌ FADH2 + (2E)-Tetradecenoyl-CoA | cytosol | 1.3.8.8 | gnl_DSMZ_unitig_0_quiver_consensus_2596678_2594909 or gnl_DSMZ_unitig_0_quiver_consensus_578286_576487 or gnl_DSMZ_unitig_0_quiver_consensus_6428523_6426808 or gnl_DSMZ_unitig_0_quiver_consensus_6432235_6430445 | -
rxn07681_c0: rxn07681 | Acetyl-CoA + OPC6-CoA ⇌ CoA + 3-Oxo-OPC8-CoA | cytosol | 2.3.1.16 | gnl_DSMZ_unitig_0_quiver_consensus_3199167_3200423 | -
rxn07680_c0: rxn07680 | NAD + 3-Hydroxy-OPC8-CoA ⇌ H+ + NADH + 3-Oxo-OPC8-CoA | cytosol | 1.1.1.35 | gnl_DSMZ_unitig_0_quiver_consensus_2001733_2003865 or gnl_DSMZ_unitig_0_quiver_consensus_2122759_2124903 | -
rxn07685_c0: rxn07685 | Acetyl-CoA + OPC4-CoA ⇌ CoA + 3-Oxo-OPC6-CoA | cytosol | 2.3.1.16 | gnl_DSMZ_unitig_0_quiver_consensus_3199167_3200423 | -
rxn07684_c0: rxn07684 | NAD + 3-Hydroxy-OPC6-CoA ⇌ H+ + NADH + 3-Oxo-OPC6-CoA | cytosol | 1.1.1.35 | gnl_DSMZ_unitig_0_quiver_consensus_2001733_2003865 or gnl_DSMZ_unitig_0_quiver_consensus_2122759_2124903 | -
rxn07689_c0: rxn07689 | Acetyl-CoA + (+)-7-Isojasmonic acid CoA ⇌ CoA + 3-Oxo-OPC4-CoA | cytosol | 2.3.1.16 | gnl_DSMZ_unitig_0_quiver_consensus_3199167_3200423 | -
rxn07688_c0: rxn07688 | NAD + 3-Hydroxy-OPC4-CoA ⇌ H+ + NADH + 3-Oxo-OPC4-CoA | cytosol | 1.1.1.35 | gnl_DSMZ_unitig_0_quiver_consensus_2001733_2003865 or gnl_DSMZ_unitig_0_quiver_consensus_2122759_2124903 | -
rxn07727_c0: rxn07727 | Acetyl-CoA + (4Z,7Z,10Z,13Z,16Z,19Z)-Docosahexaenoyl-CoA ⇌ CoA + (6Z,9Z,12Z,15Z,18Z,21Z)-3-Oxotetracosahexa-6,9,12,15,18,21-enoyl-CoA | cytosol | 2.3.1.16 | gnl_DSMZ_unitig_0_quiver_consensus_3199167_3200423 | -
rxn07726_c0: rxn07726 | NAD + (6Z,9Z,12Z,15Z,18Z,21Z)-3-Hydroxytetracosahexa-6,9,12,15,18,21- enoyl-CoA ⇌ H+ + NADH + (6Z,9Z,12Z,15Z,18Z,21Z)-3-Oxotetracosahexa-6,9,12,15,18,21-enoyl-CoA | cytosol | 1.1.1.35, 1.1.1.211 | gnl_DSMZ_unitig_0_quiver_consensus_2001733_2003865 or gnl_DSMZ_unitig_0_quiver_consensus_2122759_2124903 | -
rxn07743_c0: rxn07743 | Acetyl-CoA + (4Z,7Z,10Z,13Z,16Z)-Docosapentaenoyl-CoA ⇌ CoA + (6Z,9Z,12Z,15Z,18Z)-3-Oxotetracosapenta-6,9,12,15,18-enoyl-CoA | cytosol | 2.3.1.16 | gnl_DSMZ_unitig_0_quiver_consensus_3199167_3200423 | -
rxn07742_c0: rxn07742 | NAD + (6Z,9Z,12Z,15Z,18Z)-3-Hydroxytetracosapenta-6,9,12,15,18-enoyl-CoA ⇌ H+ + NADH + (6Z,9Z,12Z,15Z,18Z)-3-Oxotetracosapenta-6,9,12,15,18-enoyl-CoA | cytosol | 1.1.1.35, 1.1.1.211 | gnl_DSMZ_unitig_0_quiver_consensus_2001733_2003865 or gnl_DSMZ_unitig_0_quiver_consensus_2122759_2124903 | -
rxn07880_c0: 7-methyl-3-oxo-6-octenoyl-CoA:acetyl-CoA C-acyltransferase | CoA + 7-Methyl-3-oxo-6-octenoyl-CoA ⇌ Acetyl-CoA + 5-Methylhex-4-enoyl-CoA | cytosol | 2.3.1.16 | gnl_DSMZ_unitig_0_quiver_consensus_3199167_3200423 | -
rxn07884_c0: 3-methylcrotonyl-CoA:acetyl-CoA C-acyltransferase | CoA + 5-Methyl-3-oxo-4-hexenoyl-CoA ⇌ H+ + Acetyl-CoA + Dimethylacryloyl-CoA | cytosol | 2.3.1.16 | gnl_DSMZ_unitig_0_quiver_consensus_3199167_3200423 | -
rxn02888_c0: 3-Hydroxyisopentyl-CoA hydro-lyase | 3-Hydroxyisovaleryl-CoA ⇌ H2O + H+ + Dimethylacryloyl-CoA | cytosol | 4.2.1.17 | gnl_DSMZ_unitig_0_quiver_consensus_2001733_2003865 or gnl_DSMZ_unitig_0_quiver_consensus_2122759_2124903 | -
rxn00873_c0: Butanoate:CoA ligase (AMP-forming) | ATP + CoA + Butyrate → PPi + H+ + AMP + Butyryl-CoA | cytosol | 6.2.1.3 | gnl_DSMZ_unitig_0_quiver_consensus_3200476_3202149 or gnl_DSMZ_unitig_0_quiver_consensus_4565180_4563591 or gnl_DSMZ_unitig_0_quiver_consensus_5015478_5013751 or gnl_DSMZ_unitig_0_quiver_consensus_5258049_5256388 or gnl_DSMZ_unitig_0_quiver_consensus_5260070_5258406 | -
rxn00947_c0: Palmitate:CoA ligase (AMP-forming) | ATP + CoA + Palmitate → PPi + H+ + AMP + Palmitoyl-CoA | cytosol | 6.2.1.3 | gnl_DSMZ_unitig_0_quiver_consensus_3200476_3202149 or gnl_DSMZ_unitig_0_quiver_consensus_4565180_4563591 or gnl_DSMZ_unitig_0_quiver_consensus_5015478_5013751 or gnl_DSMZ_unitig_0_quiver_consensus_5258049_5256388 or gnl_DSMZ_unitig_0_quiver_consensus_5260070_5258406 | -
rxn00946_c0: Palmitoyl-CoA:oxygen 2-oxidoreductase | H+ + FAD + Palmitoyl-CoA → FADH2 + (2E)-Hexadecenoyl-CoA | cytosol | 1.3.8.8 | gnl_DSMZ_unitig_0_quiver_consensus_2596678_2594909 or gnl_DSMZ_unitig_0_quiver_consensus_578286_576487 or gnl_DSMZ_unitig_0_quiver_consensus_6428523_6426808 or gnl_DSMZ_unitig_0_quiver_consensus_6432235_6430445 | -
rxn03240_c0: (S)-3-Hydroxyhexadecanoyl-CoA hydro-lyase | (S)-3-Hydroxyhexadecanoyl-CoA ⇌ H2O + (2E)-Hexadecenoyl-CoA | cytosol | 4.2.1.74 | gnl_DSMZ_unitig_0_quiver_consensus_2001733_2003865 or gnl_DSMZ_unitig_0_quiver_consensus_2122759_2124903 | -
rxn01923_c0: 2-Methylpropanoyl-CoA:oxygen 2,3-oxidoreductase | O2 + 2 Isobutyryl-CoA → 2 H2O + 2 Methacrylyl-CoA | cytosol | 1.3.8.1 | gnl_DSMZ_unitig_0_quiver_consensus_2596678_2594909 or gnl_DSMZ_unitig_0_quiver_consensus_578286_576487 or gnl_DSMZ_unitig_0_quiver_consensus_6428523_6426808 or gnl_DSMZ_unitig_0_quiver_consensus_6432235_6430445 | -
rxn02949_c0: (S)-3-Hydroxyisobutyryl-CoA hydro-lyase | H2O + Methacrylyl-CoA ⇌ (S)-3-Hydroxyisobutyryl-CoA | cytosol | 4.2.1.17 | gnl_DSMZ_unitig_0_quiver_consensus_2001733_2003865 or gnl_DSMZ_unitig_0_quiver_consensus_2122759_2124903 | -
rxn11152_c0: Enoyl-CoA hydratase | H2O + H+ + Methacrylyl-CoA ⇌ 3-Hydroxyisobutyryl-CoA | cytosol | 4.2.1.17 | gnl_DSMZ_unitig_0_quiver_consensus_2001733_2003865 or gnl_DSMZ_unitig_0_quiver_consensus_2122759_2124903 | -
rxn02167_c0: (S)-3-Hydroxybutanoyl-CoA hydro-lyase | (S)-3-Hydroxybutyryl-CoA ⇌ H2O + Crotonyl-CoA | cytosol | 4.2.1.55 | gnl_DSMZ_unitig_0_quiver_consensus_3618203_3617436 or gnl_DSMZ_unitig_0_quiver_consensus_5261290_5261757 | -
rxn00872_c0: Butanoyl-CoA:oxygen 2-oxidoreductase | Crotonyl-CoA + FADH2 → H+ + FAD + Butyryl-CoA | cytosol | 1.3.8.1 | gnl_DSMZ_unitig_0_quiver_consensus_2596678_2594909 or gnl_DSMZ_unitig_0_quiver_consensus_578286_576487 or gnl_DSMZ_unitig_0_quiver_consensus_6428523_6426808 or gnl_DSMZ_unitig_0_quiver_consensus_6432235_6430445 | -
rxn02168_c0: (3R)-3-Hydroxybutanoyl-CoA hydro-lyase | (R)-3-Hydroxybutanoyl-CoA ⇌ H2O + Crotonyl-CoA | cytosol | 4.2.1.55 | gnl_DSMZ_unitig_0_quiver_consensus_3618203_3617436 or gnl_DSMZ_unitig_0_quiver_consensus_5261290_5261757 | -
rxn03874_c0: rxn03874 | H2O + H+ + Crotonyl-CoA ⇌ 3-Hydroxybutanoyl-CoA | cytosol | 4.2.1.55 | gnl_DSMZ_unitig_0_quiver_consensus_3618203_3617436 or gnl_DSMZ_unitig_0_quiver_consensus_5261290_5261757 | -
rxn02181_c0: 3-Hydroxypropionyl-CoA hydro-lyase | 3-Hydroxypropanoyl-CoA ⇌ H2O + Acrylyl-CoA | cytosol | 4.2.1.17 | gnl_DSMZ_unitig_0_quiver_consensus_2001733_2003865 or gnl_DSMZ_unitig_0_quiver_consensus_2122759_2124903 or gnl_DSMZ_unitig_0_quiver_consensus_2864392_2865180 | -
rxn02268_c0: (S)-2-methylbutanoyl-CoA:oxygen 2,3-oxidoreductase | O2 + 2 2-Methylbutyryl-CoA → 2 H2O + 2 Tiglyl-CoA | cytosol | 1.3.8.1 | gnl_DSMZ_unitig_0_quiver_consensus_2596678_2594909 or gnl_DSMZ_unitig_0_quiver_consensus_578286_576487 or gnl_DSMZ_unitig_0_quiver_consensus_6428523_6426808 or gnl_DSMZ_unitig_0_quiver_consensus_6432235_6430445 | -
rxn02934_c0: (2S,3S)-3-Hydroxy-2-methylbutanoyl-CoA hydro-liase | 2-methyl-3-hydroxy-butyryl-CoA ⇌ H2O + Tiglyl-CoA | cytosol | 4.2.1.17 | gnl_DSMZ_unitig_0_quiver_consensus_2001733_2003865 or gnl_DSMZ_unitig_0_quiver_consensus_2122759_2124903 | -
rxn13450_c0: Enoyl-CoA-hydratase-1 | H2O + H+ + Tiglyl-CoA ⇌ 3-Hydroxy-2-methyl-butyryl-CoA | cytosol | 4.2.1.17 | gnl_DSMZ_unitig_0_quiver_consensus_2001733_2003865 or gnl_DSMZ_unitig_0_quiver_consensus_2122759_2124903 | -
rxn02869_c0: 3-cis-Dodecenoyl-CoA delta3-cis-delta2-trans-isomerase | (3Z)-Dodecenoyl-CoA ⇌ H+ + (2E)-Dodecenoyl-CoA | cytosol | 5.3.3.8 | gnl_DSMZ_unitig_0_quiver_consensus_2001733_2003865 or gnl_DSMZ_unitig_0_quiver_consensus_2122759_2124903 | -
rxn02720_c0: Lauroyl-CoA:(acceptor) 2,3-oxidoreductase | H+ + FAD + Lauroyl-CoA ⇌ FADH2 + (2E)-Dodecenoyl-CoA | cytosol | 1.3.8.8 | gnl_DSMZ_unitig_0_quiver_consensus_2596678_2594909 or gnl_DSMZ_unitig_0_quiver_consensus_578286_576487 or gnl_DSMZ_unitig_0_quiver_consensus_6428523_6426808 or gnl_DSMZ_unitig_0_quiver_consensus_6432235_6430445 | -
rxn02911_c0: (S)-3-Hydroxydodecanoyl-CoA hydro-lyase | (S)-3-Hydroxydodecanoyl-CoA ⇌ H2O + (2E)-Dodecenoyl-CoA | cytosol | 4.2.1.74 | gnl_DSMZ_unitig_0_quiver_consensus_2001733_2003865 or gnl_DSMZ_unitig_0_quiver_consensus_2122759_2124903 | -
rxn03245_c0: (S)-Hydroxydecanoyl-CoA hydro-lyase | (S)-Hydroxydecanoyl-CoA ⇌ H2O + (2E)-Decenoyl-CoA | cytosol | 4.2.1.74 | gnl_DSMZ_unitig_0_quiver_consensus_2001733_2003865 or gnl_DSMZ_unitig_0_quiver_consensus_2122759_2124903 | -
rxn03253_c0: Decanoyl-CoA:(acceptor) 2,3-oxidoreductase | H+ + FAD + Decanoyl-CoA ⇌ FADH2 + (2E)-Decenoyl-CoA | cytosol | 1.3.8.8 | gnl_DSMZ_unitig_0_quiver_consensus_2596678_2594909 or gnl_DSMZ_unitig_0_quiver_consensus_578286_576487 or gnl_DSMZ_unitig_0_quiver_consensus_6428523_6426808 or gnl_DSMZ_unitig_0_quiver_consensus_6432235_6430445 | -
rxn03247_c0: (S)-Hydroxyoctanoyl-CoA hydro-lyase | (S)-Hydroxyoctanoyl-CoA ⇌ H2O + (2E)-Octenoyl-CoA | cytosol | 4.2.1.74 | gnl_DSMZ_unitig_0_quiver_consensus_2001733_2003865 or gnl_DSMZ_unitig_0_quiver_consensus_2122759_2124903 | -
rxn02679_c0: Octanoyl-CoA:oxygen 2-oxidoreductase | H+ + FAD + Octanoyl-CoA ⇌ FADH2 + (2E)-Octenoyl-CoA | cytosol | 1.3.8.8 | gnl_DSMZ_unitig_0_quiver_consensus_2596678_2594909 or gnl_DSMZ_unitig_0_quiver_consensus_578286_576487 or gnl_DSMZ_unitig_0_quiver_consensus_6428523_6426808 or gnl_DSMZ_unitig_0_quiver_consensus_6432235_6430445 | -
rxn03250_c0: (S)-Hydroxyhexanoyl-CoA hydro-lyase | (S)-Hydroxyhexanoyl-CoA ⇌ H2O + (2E)-Hexenoyl-CoA | cytosol | 4.2.1.74 | gnl_DSMZ_unitig_0_quiver_consensus_2001733_2003865 or gnl_DSMZ_unitig_0_quiver_consensus_2122759_2124903 | -
rxn03251_c0: Hexanoyl-CoA:(acceptor) 2,3-oxidoreductase | H+ + FAD + Hexanoyl-CoA ⇌ FADH2 + (2E)-Hexenoyl-CoA | cytosol | 1.3.8.8 | gnl_DSMZ_unitig_0_quiver_consensus_2596678_2594909 or gnl_DSMZ_unitig_0_quiver_consensus_578286_576487 or gnl_DSMZ_unitig_0_quiver_consensus_6428523_6426808 or gnl_DSMZ_unitig_0_quiver_consensus_6432235_6430445 | -
rxn03254_c0: cis,cis-3,6-Dodecadienoyl-CoA delta3-cis-delta2-trans-isomerase | cis,cis-3,6-Dodecadienoyl-CoA ⇌ trans,cis-Lauro-2,6-dienoyl-CoA | cytosol | 5.3.3.8 | gnl_DSMZ_unitig_0_quiver_consensus_2001733_2003865 or gnl_DSMZ_unitig_0_quiver_consensus_2122759_2124903 | -
rxn03287_c0: 3alpha,7alpha,24-trihydroxy-5beta-cholestanoyl-CoA:NAD+ oxidoreductase | NAD + 3alpha,7alpha,24-Trihydroxy-5beta-cholestanoyl-CoA ⇌ H+ + NADH + 3alpha,7alpha-Dihydroxy-5beta-24-oxocholestanoyl-CoA | cytosol | 1.1.1.35 | gnl_DSMZ_unitig_0_quiver_consensus_2001733_2003865 or gnl_DSMZ_unitig_0_quiver_consensus_2122759_2124903 | -
rxn03288_c0: acetyl-CoA C-acyltransferase, putative / 3-ketoacyl-CoA thiolase, putative | CoA + 3alpha,7alpha-Dihydroxy-5beta-24-oxocholestanoyl-CoA → Propionyl-CoA + Chenodeoxyglycocholoyl-CoA | cytosol | 2.3.1.16 | gnl_DSMZ_unitig_0_quiver_consensus_3199167_3200423 | -
rxn03289_c0: 3alpha,7alpha,12alpha,24-tetrahydroxy-5beta-cholestanoyl-CoA:NAD+ oxidoreductase | NAD + 3alpha,7alpha,12alpha,24-Tetrahydroxy-5beta-cholestanoyl-CoA ⇌ H+ + NADH + 3alpha,7alpha,12alpha-Trihydroxy-5beta-24-oxocholestanoyl-CoA | cytosol | 1.1.1.35 | gnl_DSMZ_unitig_0_quiver_consensus_2001733_2003865 or gnl_DSMZ_unitig_0_quiver_consensus_2122759_2124903 | -
rxn15495_c0: 3alpha,7alpha,12alpha,24-tetrahydroxy-5beta-cholestanoyl-CoA:NAD+ oxidoreductase | NAD + (24R,25R)-3alpha,7alpha,12alpha,24-Tetrahydroxy-5beta-cholestan-26- oyl-CoA ⇌ H+ + NADH + 3alpha,7alpha,12alpha-Trihydroxy-5beta-24-oxocholestanoyl-CoA | cytosol | 1.1.1.35 | gnl_DSMZ_unitig_0_quiver_consensus_2001733_2003865 or gnl_DSMZ_unitig_0_quiver_consensus_2122759_2124903 | -
rxn03860_c0: (3S)-3-Hydroxyacyl-CoA:NAD+ oxidoreductase | NAD + (Hydroxymethylphenyl)succinyl-CoA ⇌ H+ + NADH + Benzoylsuccinyl-CoA | cytosol | 1.1.1.35 | gnl_DSMZ_unitig_0_quiver_consensus_2001733_2003865 or gnl_DSMZ_unitig_0_quiver_consensus_2122759_2124903 | -
rxn04274_c0: cis-2-Methyl-5-isopropylhexa-2,5-dienoyl-CoA hydro-lyase | H2O + cis-2-Methyl-5-isopropylhexa-2,5-dienoyl-CoA ⇌ 3-Hydroxy-2,6-dimethyl-5-methylene-heptanoyl-CoA | cytosol | 4.2.1.17 | gnl_DSMZ_unitig_0_quiver_consensus_2001733_2003865 or gnl_DSMZ_unitig_0_quiver_consensus_2122759_2124903 | -
rxn04275_c0: trans-2-Methyl-5-isopropylhexa-2,5-dienoyl-CoA hydro-lyase | H2O + trans-2-Methyl-5-isopropylhexa-2,5-dienoyl-CoA ⇌ 3-Hydroxy-2,6-dimethyl-5-methylene-heptanoyl-CoA | cytosol | 4.2.1.17 | gnl_DSMZ_unitig_0_quiver_consensus_2001733_2003865 or gnl_DSMZ_unitig_0_quiver_consensus_2122759_2124903 | -
rxn04750_c0: (S)-3-hydroxyacyl-CoA:NAD+ oxidoreductase | H+ + NADH + 3-Oxoadipyl-CoA → NAD + (3S)-3-Hydroxyadipyl-CoA | cytosol | 1.1.1.35 | gnl_DSMZ_unitig_0_quiver_consensus_2001733_2003865 or gnl_DSMZ_unitig_0_quiver_consensus_2122759_2124903 | -
rxn04751_c0: (3S)-3-hydroxyacyl-CoA hydro-lyase | H2O + 5-Carboxy-2-pentenoyl-CoA ⇌ H+ + (3S)-3-Hydroxyadipyl-CoA | cytosol | 4.2.1.17 | gnl_DSMZ_unitig_0_quiver_consensus_2001733_2003865 or gnl_DSMZ_unitig_0_quiver_consensus_2122759_2124903 | -
rxn05247_c0: FACOAL140(ISO) | ATP + CoA + fa1 → PPi + AMP + fa1coa | cytosol | 6.2.1.3 | gnl_DSMZ_unitig_0_quiver_consensus_3200476_3202149 or gnl_DSMZ_unitig_0_quiver_consensus_4565180_4563591 or gnl_DSMZ_unitig_0_quiver_consensus_5015478_5013751 or gnl_DSMZ_unitig_0_quiver_consensus_5258049_5256388 or gnl_DSMZ_unitig_0_quiver_consensus_5260070_5258406 | -
rxn05248_c0: FACOAL150(anteiso) | ATP + CoA + fa4 → PPi + AMP + fa4coa | cytosol | 6.2.1.3 | gnl_DSMZ_unitig_0_quiver_consensus_3200476_3202149 or gnl_DSMZ_unitig_0_quiver_consensus_4565180_4563591 or gnl_DSMZ_unitig_0_quiver_consensus_5015478_5013751 or gnl_DSMZ_unitig_0_quiver_consensus_5258049_5256388 or gnl_DSMZ_unitig_0_quiver_consensus_5260070_5258406 | -
rxn05249_c0: FACOAL150(ISO) | ATP + CoA + fa3 → PPi + AMP + fa3coa | cytosol | 6.2.1.3 | gnl_DSMZ_unitig_0_quiver_consensus_3200476_3202149 or gnl_DSMZ_unitig_0_quiver_consensus_4565180_4563591 or gnl_DSMZ_unitig_0_quiver_consensus_5015478_5013751 or gnl_DSMZ_unitig_0_quiver_consensus_5258049_5256388 or gnl_DSMZ_unitig_0_quiver_consensus_5260070_5258406 | -
rxn05250_c0: FACOAL160(ISO) | ATP + CoA + fa6 → PPi + AMP + fa6coa | cytosol | 6.2.1.3 | gnl_DSMZ_unitig_0_quiver_consensus_3200476_3202149 or gnl_DSMZ_unitig_0_quiver_consensus_4565180_4563591 or gnl_DSMZ_unitig_0_quiver_consensus_5015478_5013751 or gnl_DSMZ_unitig_0_quiver_consensus_5258049_5256388 or gnl_DSMZ_unitig_0_quiver_consensus_5260070_5258406 | -
rxn05251_c0: FACOAL170(anteiso) | ATP + CoA + fa12 → PPi + AMP + fa12coa | cytosol | 6.2.1.3 | gnl_DSMZ_unitig_0_quiver_consensus_3200476_3202149 or gnl_DSMZ_unitig_0_quiver_consensus_4565180_4563591 or gnl_DSMZ_unitig_0_quiver_consensus_5015478_5013751 or gnl_DSMZ_unitig_0_quiver_consensus_5258049_5256388 or gnl_DSMZ_unitig_0_quiver_consensus_5260070_5258406 | -
rxn05252_c0: FACOAL170(ISO) | ATP + CoA + fa11 → PPi + AMP + fa11coa | cytosol | 6.2.1.3 | gnl_DSMZ_unitig_0_quiver_consensus_3200476_3202149 or gnl_DSMZ_unitig_0_quiver_consensus_4565180_4563591 or gnl_DSMZ_unitig_0_quiver_consensus_5015478_5013751 or gnl_DSMZ_unitig_0_quiver_consensus_5258049_5256388 or gnl_DSMZ_unitig_0_quiver_consensus_5260070_5258406 | -
rxn05736_c0: acyl-coenzyme A ligase | ATP + CoA + Myristic acid → PPi + H+ + AMP + Myristoyl-CoA | cytosol | 6.2.1.3 | gnl_DSMZ_unitig_0_quiver_consensus_3200476_3202149 or gnl_DSMZ_unitig_0_quiver_consensus_4565180_4563591 or gnl_DSMZ_unitig_0_quiver_consensus_5015478_5013751 or gnl_DSMZ_unitig_0_quiver_consensus_5258049_5256388 or gnl_DSMZ_unitig_0_quiver_consensus_5260070_5258406 | -
rxn06216_c0: (3S)-3-Hydroxyacyl-CoA hydro-lyase | (S)-3-Hydroxyacyl-CoA ⇌ H2O + trans-2-Enoyl-CoA | cytosol | 4.2.1.74 | gnl_DSMZ_unitig_0_quiver_consensus_2001733_2003865 or gnl_DSMZ_unitig_0_quiver_consensus_2122759_2124903 | -
rxn06347_c0: (3R)-3-Hydroxyacyl-CoA hydro-lyase | (R)-3-Hydroxyacyl-CoA ⇌ H2O + cis-2,3-Dehydroacyl-CoA | cytosol | 4.2.1.17 | gnl_DSMZ_unitig_0_quiver_consensus_2001733_2003865 or gnl_DSMZ_unitig_0_quiver_consensus_2122759_2124903 | -
rxn07679_c0: rxn07679 | 3-Hydroxy-OPC8-CoA ⇌ H2O + trans-2-Enoyl-OPC8-CoA | cytosol | 4.2.1.74 | gnl_DSMZ_unitig_0_quiver_consensus_2001733_2003865 or gnl_DSMZ_unitig_0_quiver_consensus_2122759_2124903 | -
rxn07683_c0: rxn07683 | 3-Hydroxy-OPC6-CoA ⇌ H2O + trans-2-Enoyl-OPC6-CoA | cytosol | 4.2.1.74 | gnl_DSMZ_unitig_0_quiver_consensus_2001733_2003865 or gnl_DSMZ_unitig_0_quiver_consensus_2122759_2124903 | -
rxn07687_c0: rxn07687 | 3-Hydroxy-OPC4-CoA ⇌ H2O + trans-2-Enoyl-OPC4-CoA | cytosol | 4.2.1.74 | gnl_DSMZ_unitig_0_quiver_consensus_2001733_2003865 or gnl_DSMZ_unitig_0_quiver_consensus_2122759_2124903 | -
rxn07882_c0: 3-hydroxy-5-methylhex-4-enoyl-CoA hydro-lyase | H2O + (2E)-5-Methylhexa-2,4-dienoyl-CoA ⇌ 3-Hydroxy-5-methylhex-4-enoyl-CoA | cytosol | 4.2.1.17 | gnl_DSMZ_unitig_0_quiver_consensus_2001733_2003865 or gnl_DSMZ_unitig_0_quiver_consensus_2122759_2124903 | -
rxn07883_c0: 3-hydroxy-5-methylhex-4-enoyl-CoA:NAD+ oxidoreductase | NAD + 3-Hydroxy-5-methylhex-4-enoyl-CoA ⇌ H+ + NADH + 5-Methyl-3-oxo-4-hexenoyl-CoA | cytosol | 1.1.1.35 | gnl_DSMZ_unitig_0_quiver_consensus_2001733_2003865 or gnl_DSMZ_unitig_0_quiver_consensus_2122759_2124903 | -
rxn08413_c0: 3-hydroxyacyl-CoA dehydratase (3-hydroxyoctadecanoyl-CoA) | (S)-3-Hydroxyoctadecanoyl-CoA ⇌ H2O + (2E)-Octadecenoyl-CoA | cytosol | 4.2.1.17 | gnl_DSMZ_unitig_0_quiver_consensus_2001733_2003865 or gnl_DSMZ_unitig_0_quiver_consensus_2122759_2124903 | -
rxn08448_c0: fatty-acid-CoA ligase (decanoate transport via vectoral Co-A coupling) | ATP [cytosol] + CoA [cytosol] + H+ [extracellular space] + Decanoate [extracellular space] → PPi [cytosol] + 2 H+ [cytosol] + AMP [cytosol] + Decanoyl-CoA [cytosol] | several | 6.2.1.3 | gnl_DSMZ_unitig_0_quiver_consensus_3200476_3202149 or gnl_DSMZ_unitig_0_quiver_consensus_4565180_4563591 or gnl_DSMZ_unitig_0_quiver_consensus_5015478_5013751 or gnl_DSMZ_unitig_0_quiver_consensus_5258049_5256388 or gnl_DSMZ_unitig_0_quiver_consensus_5260070_5258406 | -
rxn08449_c0: fatty-acid-CoA ligase (dodecanoate transport via vectoral Co-A coupling) | ATP [cytosol] + CoA [cytosol] + H+ [extracellular space] + ddca [extracellular space] → PPi [cytosol] + 2 H+ [cytosol] + AMP [cytosol] + Lauroyl-CoA [cytosol] | several | 6.2.1.3 | gnl_DSMZ_unitig_0_quiver_consensus_3200476_3202149 or gnl_DSMZ_unitig_0_quiver_consensus_4565180_4563591 or gnl_DSMZ_unitig_0_quiver_consensus_5015478_5013751 or gnl_DSMZ_unitig_0_quiver_consensus_5258049_5256388 or gnl_DSMZ_unitig_0_quiver_consensus_5260070_5258406 | -
rxn08450_c0: fatty-acid-CoA ligase (tetradecanoate transport via vectoral Co-A coupling) | ATP [cytosol] + CoA [cytosol] + H+ [extracellular space] + Myristic acid [extracellular space] → PPi [cytosol] + 2 H+ [cytosol] + AMP [cytosol] + Myristoyl-CoA [cytosol] | several | 6.2.1.3 | gnl_DSMZ_unitig_0_quiver_consensus_3200476_3202149 or gnl_DSMZ_unitig_0_quiver_consensus_4565180_4563591 or gnl_DSMZ_unitig_0_quiver_consensus_5015478_5013751 or gnl_DSMZ_unitig_0_quiver_consensus_5258049_5256388 or gnl_DSMZ_unitig_0_quiver_consensus_5260070_5258406 | -
rxn08451_c0: fatty-acid-CoA ligase (tetradecenoate transport via vectoral Co-A coupling) | ATP [cytosol] + CoA [cytosol] + H+ [extracellular space] + tetradecenoate [extracellular space] → PPi [cytosol] + H+ [cytosol] + AMP [cytosol] + Tetradecenoyl-CoA [cytosol] | several | 6.2.1.3 | gnl_DSMZ_unitig_0_quiver_consensus_3200476_3202149 or gnl_DSMZ_unitig_0_quiver_consensus_4565180_4563591 or gnl_DSMZ_unitig_0_quiver_consensus_5015478_5013751 or gnl_DSMZ_unitig_0_quiver_consensus_5258049_5256388 or gnl_DSMZ_unitig_0_quiver_consensus_5260070_5258406 | -
rxn09288_c0: tetradecenoyl-coa cis-trans isomerization | Tetradecenoyl-CoA → H+ + (2E)-Tetradecenoyl-CoA | cytosol | 5.3.3.8 | gnl_DSMZ_unitig_0_quiver_consensus_2001733_2003865 or gnl_DSMZ_unitig_0_quiver_consensus_2122759_2124903 | -
rxn08452_c0: fatty-acid-CoA ligase (hexadecanoate transport via vectoral Co-A coupling) | ATP [cytosol] + CoA [cytosol] + H+ [extracellular space] + Palmitate [extracellular space] → PPi [cytosol] + 2 H+ [cytosol] + AMP [cytosol] + Palmitoyl-CoA [cytosol] | several | 6.2.1.3 | gnl_DSMZ_unitig_0_quiver_consensus_3200476_3202149 or gnl_DSMZ_unitig_0_quiver_consensus_4565180_4563591 or gnl_DSMZ_unitig_0_quiver_consensus_5015478_5013751 or gnl_DSMZ_unitig_0_quiver_consensus_5258049_5256388 or gnl_DSMZ_unitig_0_quiver_consensus_5260070_5258406 | -
rxn08453_c0: fatty-acid-CoA ligase (hexadecenoate transport via vectoral Co-A coupling) | ATP [cytosol] + CoA [cytosol] + H+ [extracellular space] + hexadecenoate [extracellular space] → PPi [cytosol] + H+ [cytosol] + AMP [cytosol] + Hexadecenoyl-CoA [cytosol] | several | 6.2.1.3 | gnl_DSMZ_unitig_0_quiver_consensus_3200476_3202149 or gnl_DSMZ_unitig_0_quiver_consensus_4565180_4563591 or gnl_DSMZ_unitig_0_quiver_consensus_5015478_5013751 or gnl_DSMZ_unitig_0_quiver_consensus_5258049_5256388 or gnl_DSMZ_unitig_0_quiver_consensus_5260070_5258406 | -
rxn08706_c0: hexadecenoyl-coa cis-trans isomerization | Hexadecenoyl-CoA → H+ + (2E)-Hexadecenoyl-CoA | cytosol | 5.3.3.8 | gnl_DSMZ_unitig_0_quiver_consensus_2001733_2003865 or gnl_DSMZ_unitig_0_quiver_consensus_2122759_2124903 | -
rxn08454_c0: fatty-acid-CoA ligase (octadecanoate transport via vectoral Co-A coupling) | ATP [cytosol] + CoA [cytosol] + H+ [extracellular space] + ocdca [extracellular space] → PPi [cytosol] + 2 H+ [cytosol] + AMP [cytosol] + strcoa [cytosol] | several | 6.2.1.3 | gnl_DSMZ_unitig_0_quiver_consensus_3200476_3202149 or gnl_DSMZ_unitig_0_quiver_consensus_4565180_4563591 or gnl_DSMZ_unitig_0_quiver_consensus_5015478_5013751 or gnl_DSMZ_unitig_0_quiver_consensus_5258049_5256388 or gnl_DSMZ_unitig_0_quiver_consensus_5260070_5258406 | -
rxn08455_c0: fatty-acid-CoA ligase (octadecenoate transport via vectoral Co-A coupling) | ATP [cytosol] + CoA [cytosol] + H+ [extracellular space] + octadecenoate [extracellular space] → PPi [cytosol] + H+ [cytosol] + AMP [cytosol] + Octadecenoyl-CoA [cytosol] | several | 6.2.1.3 | gnl_DSMZ_unitig_0_quiver_consensus_3200476_3202149 or gnl_DSMZ_unitig_0_quiver_consensus_4565180_4563591 or gnl_DSMZ_unitig_0_quiver_consensus_5015478_5013751 or gnl_DSMZ_unitig_0_quiver_consensus_5258049_5256388 or gnl_DSMZ_unitig_0_quiver_consensus_5260070_5258406 | -
rxn09038_c0: Octadecenoyl-coa cis-trans isomerization | Octadecenoyl-CoA → (2E)-Octadecenoyl-CoA | cytosol | 5.3.3.8 | gnl_DSMZ_unitig_0_quiver_consensus_2001733_2003865 or gnl_DSMZ_unitig_0_quiver_consensus_2122759_2124903 | -
rxn08456_c0: fatty-acid-CoA ligase (hexanoate transport via vectoral Co-A coupling) | ATP [cytosol] + CoA [cytosol] + H+ [extracellular space] + Hexanoate [extracellular space] → PPi [cytosol] + 2 H+ [cytosol] + AMP [cytosol] + Hexanoyl-CoA [cytosol] | several | 6.2.1.3 | gnl_DSMZ_unitig_0_quiver_consensus_3200476_3202149 or gnl_DSMZ_unitig_0_quiver_consensus_4565180_4563591 or gnl_DSMZ_unitig_0_quiver_consensus_5015478_5013751 or gnl_DSMZ_unitig_0_quiver_consensus_5258049_5256388 or gnl_DSMZ_unitig_0_quiver_consensus_5260070_5258406 | -
rxn08457_c0: fatty-acid-CoA ligase (octanoate transport via vectoral Co-A coupling) | ATP [cytosol] + CoA [cytosol] + H+ [extracellular space] + octanoate [extracellular space] → PPi [cytosol] + 2 H+ [cytosol] + AMP [cytosol] + Octanoyl-CoA [cytosol] | several | 6.2.1.3 | gnl_DSMZ_unitig_0_quiver_consensus_3200476_3202149 or gnl_DSMZ_unitig_0_quiver_consensus_4565180_4563591 or gnl_DSMZ_unitig_0_quiver_consensus_5015478_5013751 or gnl_DSMZ_unitig_0_quiver_consensus_5258049_5256388 or gnl_DSMZ_unitig_0_quiver_consensus_5260070_5258406 | -
rxn08700_c0: 3-hydroxyacyl-CoA dehydrogenase (3-oxooctadecanoyl-CoA) | NAD + (S)-3-Hydroxyoctadecanoyl-CoA → H+ + NADH + 3-Oxostearoyl-CoA | cytosol | 1.1.1.35 | gnl_DSMZ_unitig_0_quiver_consensus_2001733_2003865 or gnl_DSMZ_unitig_0_quiver_consensus_2122759_2124903 | -
rxn08767_c0: 3-ketoacyl-CoA thiolase | CoA + 3-Oxostearoyl-CoA → H+ + Acetyl-CoA + Palmitoyl-CoA | cytosol | 2.3.1.16 | gnl_DSMZ_unitig_0_quiver_consensus_3199167_3200423 | -
rxn09444_c0: octanoyl-CoA ligase | ATP + CoA + octanoate → PPi + H+ + AMP + Octanoyl-CoA | cytosol | 6.2.1.3 | gnl_DSMZ_unitig_0_quiver_consensus_3200476_3202149 or gnl_DSMZ_unitig_0_quiver_consensus_4565180_4563591 or gnl_DSMZ_unitig_0_quiver_consensus_5015478_5013751 or gnl_DSMZ_unitig_0_quiver_consensus_5258049_5256388 or gnl_DSMZ_unitig_0_quiver_consensus_5260070_5258406 | -
rxn09447_c0: fatty-acid--CoA ligase (octadecynoate) | ATP + CoA + octadecynoate → PPi + AMP + Octadecynoyl-CoA | cytosol | 6.2.1.3 | gnl_DSMZ_unitig_0_quiver_consensus_3200476_3202149 or gnl_DSMZ_unitig_0_quiver_consensus_4565180_4563591 or gnl_DSMZ_unitig_0_quiver_consensus_5015478_5013751 or gnl_DSMZ_unitig_0_quiver_consensus_5258049_5256388 or gnl_DSMZ_unitig_0_quiver_consensus_5260070_5258406 | -
rxn09449_c0: acyl-coenzyme A ligase | ATP + CoA + ocdca → PPi + H+ + AMP + strcoa | cytosol | 6.2.1.3 | gnl_DSMZ_unitig_0_quiver_consensus_3200476_3202149 or gnl_DSMZ_unitig_0_quiver_consensus_4565180_4563591 or gnl_DSMZ_unitig_0_quiver_consensus_5015478_5013751 or gnl_DSMZ_unitig_0_quiver_consensus_5258049_5256388 or gnl_DSMZ_unitig_0_quiver_consensus_5260070_5258406 | -
rxn09452_c0: acyl-coenzyme A ligase | ATP + CoA + ddca → PPi + H+ + AMP + Lauroyl-CoA | cytosol | 6.2.1.3 | gnl_DSMZ_unitig_0_quiver_consensus_3200476_3202149 or gnl_DSMZ_unitig_0_quiver_consensus_4565180_4563591 or gnl_DSMZ_unitig_0_quiver_consensus_5015478_5013751 or gnl_DSMZ_unitig_0_quiver_consensus_5258049_5256388 or gnl_DSMZ_unitig_0_quiver_consensus_5260070_5258406 | -
rxn09453_c0: fatty-acid--CoA ligase (decanoate), peroxisomal | ATP + CoA + Decanoate → PPi + H+ + AMP + Decanoyl-CoA | cytosol | 6.2.1.3 | gnl_DSMZ_unitig_0_quiver_consensus_3200476_3202149 or gnl_DSMZ_unitig_0_quiver_consensus_4565180_4563591 or gnl_DSMZ_unitig_0_quiver_consensus_5015478_5013751 or gnl_DSMZ_unitig_0_quiver_consensus_5258049_5256388 or gnl_DSMZ_unitig_0_quiver_consensus_5260070_5258406 | -
rxn10019_c0: fatty-acid--CoA ligase (Iso-C16:1) | ATP + CoA + Fatty acid (Iso-C16:1) ⇌ PPi + H+ + AMP + Iso-C16:1 CoA | cytosol | 6.2.1.3 | gnl_DSMZ_unitig_0_quiver_consensus_3200476_3202149 or gnl_DSMZ_unitig_0_quiver_consensus_4565180_4563591 or gnl_DSMZ_unitig_0_quiver_consensus_5015478_5013751 or gnl_DSMZ_unitig_0_quiver_consensus_5258049_5256388 or gnl_DSMZ_unitig_0_quiver_consensus_5260070_5258406 | -
rxn10020_c0: fatty-acid--CoA ligase (anteiso-C17:1) | ATP + CoA + Fatty acid (Anteiso-C17:1) ⇌ PPi + H+ + AMP + Anteiso-C17:1 CoA | cytosol | 6.2.1.3 | gnl_DSMZ_unitig_0_quiver_consensus_3200476_3202149 or gnl_DSMZ_unitig_0_quiver_consensus_4565180_4563591 or gnl_DSMZ_unitig_0_quiver_consensus_5015478_5013751 or gnl_DSMZ_unitig_0_quiver_consensus_5258049_5256388 or gnl_DSMZ_unitig_0_quiver_consensus_5260070_5258406 | -
rxn10021_c0: fatty-acid--CoA ligase (Iso-C17:1) | ATP + CoA + Fatty acid (Iso-C17:1) ⇌ PPi + H+ + AMP + Iso-C17:1 CoA | cytosol | 6.2.1.3 | gnl_DSMZ_unitig_0_quiver_consensus_3200476_3202149 or gnl_DSMZ_unitig_0_quiver_consensus_4565180_4563591 or gnl_DSMZ_unitig_0_quiver_consensus_5015478_5013751 or gnl_DSMZ_unitig_0_quiver_consensus_5258049_5256388 or gnl_DSMZ_unitig_0_quiver_consensus_5260070_5258406 | -
rxn10404_c0: fatty-acid--CoA ligase (Iso-C14:0) | ATP + CoA + fa1 → PPi + AMP + Iso-C14:0 CoA | cytosol | 6.2.1.3 | gnl_DSMZ_unitig_0_quiver_consensus_3200476_3202149 or gnl_DSMZ_unitig_0_quiver_consensus_4565180_4563591 or gnl_DSMZ_unitig_0_quiver_consensus_5015478_5013751 or gnl_DSMZ_unitig_0_quiver_consensus_5258049_5256388 or gnl_DSMZ_unitig_0_quiver_consensus_5260070_5258406 | -
rxn10405_c0: fatty-acid--CoA ligase (anteiso-C15:0) | ATP + CoA + fa4 → PPi + AMP + Anteiso-C15:0 CoA | cytosol | 6.2.1.3 | gnl_DSMZ_unitig_0_quiver_consensus_3200476_3202149 or gnl_DSMZ_unitig_0_quiver_consensus_4565180_4563591 or gnl_DSMZ_unitig_0_quiver_consensus_5015478_5013751 or gnl_DSMZ_unitig_0_quiver_consensus_5258049_5256388 or gnl_DSMZ_unitig_0_quiver_consensus_5260070_5258406 | -
rxn10406_c0: fatty-acid--CoA ligase (Iso-C15:0) | ATP + CoA + fa3 → PPi + AMP + Iso-C15:0 CoA | cytosol | 6.2.1.3 | gnl_DSMZ_unitig_0_quiver_consensus_3200476_3202149 or gnl_DSMZ_unitig_0_quiver_consensus_4565180_4563591 or gnl_DSMZ_unitig_0_quiver_consensus_5015478_5013751 or gnl_DSMZ_unitig_0_quiver_consensus_5258049_5256388 or gnl_DSMZ_unitig_0_quiver_consensus_5260070_5258406 | -
rxn10407_c0: fatty-acid--CoA ligase (Iso-C16:0) | ATP + CoA + fa6 → PPi + AMP + Iso-C16:0 CoA | cytosol | 6.2.1.3 | gnl_DSMZ_unitig_0_quiver_consensus_3200476_3202149 or gnl_DSMZ_unitig_0_quiver_consensus_4565180_4563591 or gnl_DSMZ_unitig_0_quiver_consensus_5015478_5013751 or gnl_DSMZ_unitig_0_quiver_consensus_5258049_5256388 or gnl_DSMZ_unitig_0_quiver_consensus_5260070_5258406 | -
rxn10409_c0: fatty-acid--CoA ligase (Iso-C17:0) | ATP + CoA + fa11 → PPi + AMP + Iso-C17:0 CoA | cytosol | 6.2.1.3 | gnl_DSMZ_unitig_0_quiver_consensus_3200476_3202149 or gnl_DSMZ_unitig_0_quiver_consensus_4565180_4563591 or gnl_DSMZ_unitig_0_quiver_consensus_5015478_5013751 or gnl_DSMZ_unitig_0_quiver_consensus_5258049_5256388 or gnl_DSMZ_unitig_0_quiver_consensus_5260070_5258406 | -
rxn12282_c0: acyl coa transferase (c18:1(c9)) | ATP + CoA + Oleate → PPi + H+ + AMP + cis-octadec-9-enoyl-coa | cytosol | 6.2.1.3 | gnl_DSMZ_unitig_0_quiver_consensus_3200476_3202149 or gnl_DSMZ_unitig_0_quiver_consensus_4565180_4563591 or gnl_DSMZ_unitig_0_quiver_consensus_5015478_5013751 or gnl_DSMZ_unitig_0_quiver_consensus_5258049_5256388 or gnl_DSMZ_unitig_0_quiver_consensus_5260070_5258406 | -
rxn15510_c0: 3-Hydroxy-2-methylpropanoate:NAD+ oxidoreductase | NAD + (2R)-3-hydroxy-2-methylpropanoate ⇌ H+ + NADH + (2S)-2-methyl-3-oxopropanoate | cytosol | 1.1.1.35 | gnl_DSMZ_unitig_0_quiver_consensus_2001733_2003865 or gnl_DSMZ_unitig_0_quiver_consensus_2122759_2124903 or gnl_DSMZ_unitig_0_quiver_consensus_841034_841906 | -

Genes: gnl_DSMZ_unitig_0_quiver_consensus_1513526_1514725, gnl_DSMZ_unitig_0_quiver_consensus_2000494_2001696, gnl_DSMZ_unitig_0_quiver_consensus_2124950_2126107, gnl_DSMZ_unitig_0_quiver_consensus_2321746_2320571, gnl_DSMZ_unitig_0_quiver_consensus_3199167_3200357, gnl_DSMZ_unitig_0_quiver_consensus_4998920_4997742, gnl_DSMZ_unitig_0_quiver_consensus_3199167_3200423, gnl_DSMZ_unitig_0_quiver_consensus_2596678_2594909, gnl_DSMZ_unitig_0_quiver_consensus_578286_576487, gnl_DSMZ_unitig_0_quiver_consensus_6428523_6426808, gnl_DSMZ_unitig_0_quiver_consensus_6432235_6430445, gnl_DSMZ_unitig_0_quiver_consensus_3200476_3202149, gnl_DSMZ_unitig_0_quiver_consensus_4565180_4563591, gnl_DSMZ_unitig_0_quiver_consensus_5015478_5013751, gnl_DSMZ_unitig_0_quiver_consensus_5258049_5256388, gnl_DSMZ_unitig_0_quiver_consensus_5260070_5258406, gnl_DSMZ_unitig_0_quiver_consensus_2001733_2003865, gnl_DSMZ_unitig_0_quiver_consensus_2122759_2124903, gnl_DSMZ_unitig_0_quiver_consensus_3618203_3617436, gnl_DSMZ_unitig_0_quiver_consensus_5261290_5261757, gnl_DSMZ_unitig_0_quiver_consensus_2864392_2865180, gnl_DSMZ_unitig_0_quiver_consensus_841034_841906